filtered-Reactions.tbl (DriesClose/Validation-PaRMMoSaHN): coumarin biosynthesis (via 2-coumarate)
Organism: an organism or community that the file does not name
15 reactions and 9 genes.

reaction | equation | compartment | EC | gene rule | PMID
cellobiose glucohydrolase | H2O + CELB => 2 beta-D-Glucose | cytosol | 3.2.1.21 | KDHFCO_01005 or KDHFCO_02295 or KDHFCO_03965 or KDHFCO_05010 or KDHFCO_05015 or KDHFCO_05270 or KDHFCO_05495 or KDHFCO_07585 or KDHFCO_09030 | -
cellobiose glucohydrolase | H2O + CELB => 2 D-Glucose | cytosol | 3.2.1.21 | KDHFCO_01005 or KDHFCO_02295 or KDHFCO_03965 or KDHFCO_05010 or KDHFCO_05015 or KDHFCO_05270 or KDHFCO_05495 or KDHFCO_07585 or KDHFCO_09030 | -
beta-glucosidase (methyl-alpha-D-glucoside) | H2O + alpha-Methyl-D-glucoside <=> D-Glucose + Methanol | cytosol | 3.2.1.21 | KDHFCO_01005 or KDHFCO_02295 or KDHFCO_03965 or KDHFCO_05010 or KDHFCO_05015 or KDHFCO_05270 or KDHFCO_05495 or KDHFCO_07585 or KDHFCO_09030 | -
beta-glucosidase | H2O + beta-Methylglucoside <=> D-Glucose + Methanol | cytosol | 3.2.1.21 | KDHFCO_01005 or KDHFCO_02295 or KDHFCO_03965 or KDHFCO_05010 or KDHFCO_05015 or KDHFCO_05270 or KDHFCO_05495 or KDHFCO_07585 or KDHFCO_09030 | -
beta-D-Glucosyl-2-coumarinate glucohydrolase | H2O + beta-D-Glucosyl-2-coumarinate => D-Glucose + 2-Coumarinate | cytosol | 3.2.1.21 | KDHFCO_01005 or KDHFCO_02295 or KDHFCO_03965 or KDHFCO_05010 or KDHFCO_05015 or KDHFCO_05270 or KDHFCO_05495 or KDHFCO_07585 or KDHFCO_09030 | -
D-Glucoside glucohydrolase | H2O + D-Glucoside => D-Glucose + ROH | cytosol | 3.2.1.21 | KDHFCO_01005 or KDHFCO_02295 or KDHFCO_03965 or KDHFCO_05010 or KDHFCO_05015 or KDHFCO_05270 or KDHFCO_05495 or KDHFCO_07585 or KDHFCO_09030 | -
Cyanoglycoside glucohydrolase | H2O + Cyanoglycoside => D-Glucose + Cyanohydrin | cytosol | 3.2.1.21 | KDHFCO_01005 or KDHFCO_02295 or KDHFCO_03965 or KDHFCO_05010 or KDHFCO_05015 or KDHFCO_05270 or KDHFCO_05495 or KDHFCO_07585 or KDHFCO_09030 | -
cellobiose glucohydrolase | H2O + beta-Cellobiose => 2 beta-D-Glucose | cytosol | 3.2.1.21 | KDHFCO_01005 or KDHFCO_02295 or KDHFCO_03965 or KDHFCO_05010 or KDHFCO_05015 or KDHFCO_05270 or KDHFCO_05495 or KDHFCO_07585 or KDHFCO_09030 | -
cellobiose glucohydrolase | H2O + alpha-Cellobiose => 2 ALPHA-D-GLUCOSE | cytosol | 3.2.1.21 | KDHFCO_01005 or KDHFCO_02295 or KDHFCO_03965 or KDHFCO_05010 or KDHFCO_05015 or KDHFCO_05270 or KDHFCO_05495 or KDHFCO_07585 or KDHFCO_09030 | -
Cyanoglycoside glucohydrolase | H2O + Cyanoglycoside => beta-D-Glucose + Cyanohydrin | cytosol | 3.2.1.21 | KDHFCO_01005 or KDHFCO_02295 or KDHFCO_03965 or KDHFCO_05010 or KDHFCO_05015 or KDHFCO_05270 or KDHFCO_05495 or KDHFCO_07585 or KDHFCO_09030 | -
Cyanoglycoside glucohydrolase | H2O + Cyanoglycoside => Cyanohydrin + ALPHA-D-GLUCOSE | cytosol | 3.2.1.21 | KDHFCO_01005 or KDHFCO_02295 or KDHFCO_03965 or KDHFCO_05010 or KDHFCO_05015 or KDHFCO_05270 or KDHFCO_05495 or KDHFCO_07585 or KDHFCO_09030 | -
beta-D-Glucosyl-2-coumarinate glucohydrolase | H2O + beta-D-Glucosyl-2-coumarinate => beta-D-Glucose + 2-Coumarinate | cytosol | 3.2.1.21 | KDHFCO_01005 or KDHFCO_02295 or KDHFCO_03965 or KDHFCO_05010 or KDHFCO_05015 or KDHFCO_05270 or KDHFCO_05495 or KDHFCO_07585 or KDHFCO_09030 | -
beta-D-Glucosyl-2-coumarinate glucohydrolase | H2O + beta-D-Glucosyl-2-coumarinate => 2-Coumarinate + ALPHA-D-GLUCOSE | cytosol | 3.2.1.21 | KDHFCO_01005 or KDHFCO_02295 or KDHFCO_03965 or KDHFCO_05010 or KDHFCO_05015 or KDHFCO_05270 or KDHFCO_05495 or KDHFCO_07585 or KDHFCO_09030 | -
1,4-beta-D-Glucan glucohydrolase | H2O + Cellulose => beta-D-Glucose | cytosol | 3.2.1.21 | KDHFCO_01005 or KDHFCO_02295 or KDHFCO_03965 or KDHFCO_05010 or KDHFCO_05015 or KDHFCO_05270 or KDHFCO_05495 or KDHFCO_07585 or KDHFCO_09030 | -
Extracellular cellulose degradation | 499 H2O + Cellulose-e0 => 500 D-Glucose | extracellular space | 3.2.1.21 | KDHFCO_01005 or KDHFCO_02295 or KDHFCO_03965 or KDHFCO_05010 or KDHFCO_05015 or KDHFCO_05270 or KDHFCO_05495 or KDHFCO_07585 or KDHFCO_09030 | -